CITRIC ACID CYCLE in Cricetulus griseus
Subsystem of Cricetulus griseus (cnapy-org/metabolic-pathway-maps), a genome-scale metabolic model of Cricetulus griseus. It holds 18 reactions and 24 genes.

1. ATP-Citrate lyase (ACITL), EC 2.3.3.8, 4.1.3.6
   ATP + Citrate + Coenzyme A → Acetyl-CoA + ADP + Oxaloacetate + Phosphate  (cytosol)
   Genes: Acly

2. Malate dehydrogenase (MDH), EC 1.1.1.299, 1.1.1.37
   L-Malate + Nicotinamide adenine dinucleotide ⇌ H+ + Nicotinamide adenine dinucleotide - reduced + Oxaloacetate  (cytosol)
   Genes: Mdh1b or Mdh1

3. Aconitase (ACONT), EC 4.2.1.3
   Citrate ⇌ Isocitrate  (cytosol)
   Genes: Aco1 or Aco2

4. Isocitrate dehydrogenase (NADP) (ICDHyr), EC 1.1.1.42
   Isocitrate + Nicotinamide adenine dinucleotide phosphate → 2-Oxoglutarate + CO2 + Nicotinamide adenine dinucleotide phosphate - reduced  (cytosol)
   Genes: Idh1

5. Isocitrate dehydrogenase  NADP (ICDHyp), EC 1.1.1.42
   Isocitrate + Nicotinamide adenine dinucleotide phosphate → 2-Oxoglutarate + CO2 + Nicotinamide adenine dinucleotide phosphate - reduced  (peroxisome/glyoxysome)
   Genes: Idh1

6. Succinate dehydrogenase (SUCD1m), EC 1.3.5.1
   Flavin adenine dinucleotide oxidized + Succinate ⇌ Flavin adenine dinucleotide reduced + Fumarate  (mitochondria)
   Genes: Sdhc and Sdha and Sdhd and Sdhb

7. Fumarase  mitochondrial (FUMm), EC 4.2.1.2
   Fumarate + H2O ⇌ L-Malate  (mitochondria)
   Genes: Fh

8. Malate dehydrogenase  mitochondrial (MDHm), EC 1.1.1.299, 1.1.1.37
   L-Malate + Nicotinamide adenine dinucleotide ⇌ H+ + Nicotinamide adenine dinucleotide - reduced + Oxaloacetate  (mitochondria)
   Genes: Mdh2

9. Citrate synthase (CSm), EC 2.3.3.1, 2.3.3.16, 2.3.3.3
   Acetyl-CoA + H2O + Oxaloacetate → Citrate + Coenzyme A + H+  (mitochondria)
   Genes: Cs

10. Aconitate hydratase (ACONTm), EC 4.2.1.3
   Citrate ⇌ Isocitrate  (mitochondria)
   Genes: Aco2

11. Isocitrate dehydrogenase  NAD (ICDHxm), EC 1.1.1.286, 1.1.1.41
   Isocitrate + Nicotinamide adenine dinucleotide → 2-Oxoglutarate + CO2 + Nicotinamide adenine dinucleotide - reduced  (mitochondria)
   Genes: Idh3b and Idh3a and Idh3g

12. 2-oxoglutarate dehydrogenase (AKGDm), EC 1.2.1.52, 1.2.4.2, 1.8.1.4
   2-Oxoglutarate + Coenzyme A + Nicotinamide adenine dinucleotide → CO2 + Nicotinamide adenine dinucleotide - reduced + Succinyl-CoA  (mitochondria)
   Genes: Dlst and Dld and (Ogdh or Ogdhl)

13. Succinyl-CoA ligase (GDP-forming) (SUCOAS1m), EC 6.2.1.4
   Coenzyme A + GTP + Succinate ⇌ GDP + Phosphate + Succinyl-CoA  (mitochondria)
   Genes: Suclg1 and Suclg2

14. Succinate  CoA ligase  ADP forming (SUCOASm), EC 6.2.1.5
   ATP + Coenzyme A + Succinate ⇌ ADP + Phosphate + Succinyl-CoA  (mitochondria)
   Genes: Suclg1 and Sucla2

15. Isocitrate dehydrogenase  NADP (ICDHym), EC 1.1.1.42
   Isocitrate + Nicotinamide adenine dinucleotide phosphate ⇌ 2-Oxoglutarate + CO2 + Nicotinamide adenine dinucleotide phosphate - reduced  (mitochondria)
   Genes: Idh2

16. L alanine transaminase  mitochondrial (ALATA_Lm), EC 2.6.1.2
   2-Oxoglutarate + L-Alanine ⇌ L-Glutamate + Pyruvate  (mitochondria)

17. Fumarase (FUM), EC 4.2.1.2
   Fumarate + H2O ⇌ L-Malate  (cytosol)
   Genes: Fh

18. Malate dehydrogenase  peroxisomal (MDHp), EC 1.1.1.299, 1.1.1.37
   L-Malate + Nicotinamide adenine dinucleotide ⇌ H+ + Nicotinamide adenine dinucleotide - reduced + Oxaloacetate  (peroxisome/glyoxysome)

Genes: Acly, Aco1, Aco2, Dlst, Dld, Ogdh, Ogdhl, Cs, Idh3b, Idh3a, Idh3g, Idh1, Idh2, Mdh2, Sdhc, Sdha, Sdhd, Sdhb, Fh, Mdh1b, Mdh1, Suclg1, Suclg2, Sucla2